AGORA2 Staphylococcus aureus M0237: Fatty acid oxidation
Organism: Staphylococcus aureus M0237
9 reactions and 8 genes.

1. acetyl-CoA C-acyltransferase (butanoyl-CoA) (r), EC 2.3.1.16
   Acetyl-CoA + Butanoyl-CoA <=> 3-Oxohexanoyl-CoA + CoA  (cytosol)
   Genes: (SY5_RS05955 or SY5_RS06995 or SY5_RS05065) or (SY5_RS06995 or SY5_RS05955)

2. acetyl-CoA C-acyltransferase (hexanoyl-CoA) (r), EC 2.3.1.16
   Acetyl-CoA + Hexanoyl-CoA (n-C6:0CoA) <=> 3-Oxooctanoyl-CoA + CoA  (cytosol)
   Genes: SY5_RS05955 or SY5_RS06995 or SY5_RS05065

3. acetyl-CoA C-acyltransferase (octanoyl-CoA) (r), EC 2.3.1.16
   Acetyl-CoA + Octanoyl-CoA (n-C8:0CoA) <=> 3-Oxodecanoyl-CoA + CoA  (cytosol)
   Genes: SY5_RS05955 or SY5_RS06995 or SY5_RS05065

4. acetyl-CoA C-acyltransferase (decanoyl-CoA) (r), EC 2.3.1.16
   Acetyl-CoA + Decanoyl-CoA (n-C10:0CoA) <=> 3-Oxododecanoyl-CoA + CoA  (cytosol)
   Genes: SY5_RS06995 or SY5_RS05065 or SY5_RS05955

5. acetyl-CoA C-acyltransferase (dodecanoyl-CoA) (r), EC 2.3.1.16
   Acetyl-CoA + Dodecanoyl-CoA (n-C12:0CoA) <=> 3-Oxotetradecanoyl-CoA + CoA  (cytosol)
   Genes: SY5_RS05955 or SY5_RS05065 or SY5_RS06995

6. acetyl-CoA C-acyltransferase (tetradecanoyl-CoA) (r), EC 2.3.1.16
   Acetyl-CoA + Tetradecanoyl-CoA (n-C14:0CoA) <=> 3-oxopalmitoyl-CoA(4-) + CoA  (cytosol)
   Genes: SY5_RS06995 or SY5_RS05065 or SY5_RS05955

7. Acetyl Coenzyme A Carboxylase, EC 6.4.1.2
   Acetyl-CoA + ATP + Bicarbonate => ADP + H+ + Malonyl-CoA + phosphate  (cytosol)
   Genes: SY5_RS12385 or SY5_RS12390

8. Malonyl Coenzyme A-Acp Transacylase, EC 2.3.1.85
   acyl carrier protein + Malonyl-CoA <=> CoA + Malonyl-[acyl-carrier protein]  (cytosol)
   Genes: SY5_RS10540

9. Acetyl Coenzyme A Acp Transacylase, EC 2.3.1.38
   acyl carrier protein + Acetyl-CoA <=> Acetyl-ACP + CoA  (cytosol)
   Genes: SY5_RS09010 and SY5_RS09005